A KEGG organism pathway
Organism: Shewanella sp. LC6 (Prokaryotes > Bacteria > other Gammaproteobacteria > Alteromonadales)
Projected from a reference pathway through KEGG orthologs, so not all of it need apply to this organism.
Only part of this genome's gene assignments is listed here.

[Genes]
  groL (FJD32_019795): chaperonin GroEL [K04077; EC 5.6.1.7]

The pathway described above: Integrated stress response (ISR) signaling pathway - Shewanella sp. LC6
KEGG pathway shen04156
Class: Cellular Processes > Cell growth and death
